De Novo Triacylglycerol Biosynthesis TG(18:1(11Z)/18:3(9Z,12Z,15Z)/22:4(7Z,10Z,13Z,16Z)) (SMP0074948, PW075964)

Organism: Bos taurus
Category: Metabolic

Summary:
A triglyceride (TG, triacylglycerol, TAG, or triacylglyceride) is an ester derived from glycerol and three fatty acids. Triglycerides are the main constituents of body fat in humans and other animals, as well as vegetable fat. They are also present in the blood to enable the bidirectional transference of adipose fat and blood glucose from the liver, and are a major component of human skin oils (Wikipedia). De novo biosynthesis of triglycerides is also known as the phosphatidic acid pathway, and it is mainly associated with the liver and adipose tissue. All membrane-localized enzymes are coloured dark green in the image. First, dihydroxyacetone phosphate (or glycerone phosphate) from glycolysis is used by the cytosolic enzyme glycerol-3-phosphate dehydrogenase [NAD(+)] to synthesize sn-glycerol 3-phosphate. Second, the mitochondrial outer membrane enzyme glycerol-3-phosphate acyltransferase esterifies an acyl-group to the sn-1 position of sn-glycerol 3-phosphate to form 1-acyl-sn-glycerol 3-phosphate (lysophosphatidic acid or LPA). The next three steps are localized to the endoplasmic reticulum membrane. The enzyme 1-acyl-sn-glycerol-3-phosphate acyltransferase converts LPA into phosphatidic acid (1,2-diacyl-sn-glycerol 3-phosphate) by esterifying an acyl-group to the sn-2 position of the glycerol backbone. Next, magnesium-dependent phosphatidate phosphatase catalyzes the conversion of phosphatidic acid into diacylglycerol. Last, the enzyme diacylglycerol O-acyltransferase synthesizes triacylglycerol from diacylglycerol and a fatty acyl-CoA.

Proteins:
Glycerol-3-phosphate dehydrogenase [NAD(+)], cytoplasmic (GPD1, Q5EA88); Dihydroxyacetone phosphate acyltransferase (GNPAT, A4IF87); Lipin 1 (LPIN1, E1BPE8); Diacylglycerol O-acyltransferase 1 (DGAT1, Q8MK44); 1-acyl-sn-glycerol-3-phosphate acyltransferase alpha (AGPAT1, Q95JH2)

Metabolites:
Adrenoyl-CoA; Coenzyme A; DG(18:1(11Z)/18:3(9Z,12Z,15Z)/0:0); Dihydroxyacetone phosphate; Glycerol 3-phosphate; Hydrogen Ion; LPA(18:1(11Z)/0:0); NAD; NADH; PA(18:1(11Z)/18:3(9Z,12Z,15Z)); Phosphate; TG(18:1(11Z)/18:3(9Z,12Z,15Z)/22:4(7Z,10Z,13Z,16Z)); Water; alpha-Linolenoyl-CoA; cis-Vaccenoyl-CoA

Steps:
1. NADH + Dihydroxyacetone phosphate + Hydrogen Ion => NAD + Glycerol 3-phosphate; enzyme: Glycerol-3-phosphate dehydrogenase [NAD(+)], cytoplasmic (GPD1)
2. Glycerol 3-phosphate + cis-Vaccenoyl-CoA => Coenzyme A + LPA(18:1(11Z)/0:0); enzyme: Dihydroxyacetone phosphate acyltransferase (GNPAT)
3. Transport: LPA(18:1(11Z)/0:0) [Mitochondrial Outer Membrane] => LPA(18:1(11Z)/0:0) [Endoplasmic Reticulum Membrane]
4. alpha-Linolenoyl-CoA + LPA(18:1(11Z)/0:0) => Coenzyme A + PA(18:1(11Z)/18:3(9Z,12Z,15Z)); enzyme: 1-acyl-sn-glycerol-3-phosphate acyltransferase alpha (AGPAT1)
5. Water + PA(18:1(11Z)/18:3(9Z,12Z,15Z)) => DG(18:1(11Z)/18:3(9Z,12Z,15Z)/0:0) + Phosphate; enzyme: Lipin 1 (LPIN1)
6. DG(18:1(11Z)/18:3(9Z,12Z,15Z)/0:0) + Adrenoyl-CoA => Coenzyme A + TG(18:1(11Z)/18:3(9Z,12Z,15Z)/22:4(7Z,10Z,13Z,16Z)); enzyme: Diacylglycerol O-acyltransferase 1 (DGAT1)

Linked pathways:
Glycolysis via Dihydroxyacetone phosphate